bin_010 (David-Lee86/min-com-choc): glycolysis I (from glucose 6-phosphate)
Organism: an organism or community that the file does not name
12 reactions and 17 genes.

- α-D-glucose 6-phosphate <=> β-D-fructofuranose 6-phosphate in the cytosol. beta-D-Glucose 6-phosphate ketol-isomerase, encoded by (bin_010_contig8_37789_39201_-) or (bin_010_contig8_37355_37753_-) or (bin_010_contig8_39243_39590_-).
- ATP + β-D-fructofuranose 6-phosphate => H+ + ADP + β-D-fructofuranose 1,6-bisphosphate in the cytosol. 6-phosphofructokinase, no gene assigned.
- β-D-fructofuranose 1,6-bisphosphate <=> glycerone phosphate + D-glyceraldehyde 3-phosphate in the cytosol. 1,6-Diphosphofructose aldolase, encoded by bin_010_contig21_89763_90677_+.
- D-glyceraldehyde 3-phosphate <=> glycerone phosphate in the cytosol. D-Glyceraldehyde-3-phosphate ketol-isomerase, encoded by bin_010_contig18_23313_24080_-.
- D-glyceraldehyde 3-phosphate + phosphate + NAD+ <=> H+ + 3-phospho-D-glyceroyl phosphate + NADH in the cytosol. D-Glyceraldehyde-3-phosphate:NAD+ oxidoreductase(phosphorylating), encoded by (bin_010_contig14_63116_63367_+) or (bin_010_contig14_62295_63104_+).
- 3-phospho-D-glycerate + ATP <=> 3-phospho-D-glyceroyl phosphate + ADP in the cytosol. ATP:3-phospho-D-glycerate 1-phosphotransferase, encoded by (bin_010_contig14_63315_64019_+) or (bin_010_contig14_64049_64432_+).
- β-D-fructofuranose 1,6-bisphosphate + H2O => β-D-fructofuranose 6-phosphate + phosphate in the cytosol. D-fructose 1,6-diphosphatase, encoded by bin_010_contig26_81470_82468_+.
- 2-phospho-D-glycerate <=> phosphoenolpyruvate + H2O in the cytosol. 2-Phospho-D-glycerate hydro-lyase, encoded by (bin_010_contig18_150898_151122_+) or (bin_010_contig18_149843_150790_+).
- H2O + pyruvate + ATP <=> 2 H+ + phosphate + phosphoenolpyruvate + AMP in the cytosol. ATP:pyruvate,water phosphotransferase, no gene assigned.
- H+ + phosphoenolpyruvate + ADP => pyruvate + ATP in the cytosol. ATP:pyruvate O2-phosphotransferase, encoded by (bin_010_contig13_109710_110609_+) or (bin_010_contig13_110606_111061_+).
- 2-phospho-D-glycerate <=> 3-phospho-D-glycerate in the cytosol. 2-Phospho-D-glycerate 2,3-phosphomutase, encoded by (bin_010_contig29_40498_41010_-) or (bin_010_contig8_19748_20365_+) or (bin_010_contig29_41007_41909_-).
- 2-phospho-D-glycerate <=> 3-phospho-D-glycerate in the cytosol. 2-Phospho-D-glycerate 2,3-phosphomutase, no gene assigned.

Genes: bin_010_contig8_37789_39201_-, bin_010_contig8_37355_37753_-, bin_010_contig8_39243_39590_-, bin_010_contig18_23313_24080_-, bin_010_contig21_89763_90677_+, bin_010_contig18_150898_151122_+, bin_010_contig18_149843_150790_+, bin_010_contig29_40498_41010_-, bin_010_contig8_19748_20365_+, bin_010_contig29_41007_41909_-, bin_010_contig14_63315_64019_+, bin_010_contig14_64049_64432_+, bin_010_contig14_63116_63367_+, bin_010_contig14_62295_63104_+, bin_010_contig26_81470_82468_+, bin_010_contig13_109710_110609_+, bin_010_contig13_110606_111061_+